Pathway: Chloroalkane and chloroalkene degradation - Geobacillus sp. C56-T3
KEGG pathway gct00625
Organism: Geobacillus sp. C56-T3 (Prokaryotes > Bacteria > Bacilli > Geobacillus)
Projected from a reference pathway through KEGG orthologs, so not all of it need apply to this organism.
Class: Metabolism > Xenobiotics biodegradation and metabolism

Reactions
  Chloroacetaldehyde => Chloroacetic acid. Chloroacetaldehyde + NAD+ + H2O <=> Chloroacetic acid + NADH + H+ (R05286, EC 1.2.1.3). Catalysed by aldehyde dehydrogenase (NAD+): GC56T3_0175, GC56T3_1491, GC56T3_2046.
  trans-3-Chloro-2-propene-1-ol => trans-3-Chloroallyl aldehyde. trans-3-Chloro-2-propene-1-ol + NAD+ <=> trans-3-Chloroallyl aldehyde + NADH + H+ (R05233, EC 1.1.1.1). Catalysed by S-(hydroxymethyl)glutathione dehydrogenase / alcohol dehydrogenase: GC56T3_0718; alcohol dehydrogenase, propanol-preferring: GC56T3_2812.
  trans-3-Chloroallyl aldehyde => trans-3-Chloroacrylic acid. trans-3-Chloroallyl aldehyde + H2O <=> trans-3-Chloroacrylic acid + 2 H+ (R05237, EC 1.2.1.3). Catalysed by aldehyde dehydrogenase (NAD+): GC56T3_0175, GC56T3_1491, GC56T3_2046.
  cis-3-Chloro-2-propene-1-ol => cis-3-Chloroallyl aldehyde. cis-3-Chloro-2-propene-1-ol + NAD+ <=> cis-3-Chloroallyl aldehyde + NADH + H+ (R05234, EC 1.1.1.1). Catalysed by S-(hydroxymethyl)glutathione dehydrogenase / alcohol dehydrogenase: GC56T3_0718; alcohol dehydrogenase, propanol-preferring: GC56T3_2812.
  cis-3-Chloroallyl aldehyde => cis-3-Chloroacrylic acid. cis-3-Chloroallyl aldehyde + H2O <=> cis-3-Chloroacrylic acid + 2 H+ (R05238, EC 1.2.1.3). Catalysed by aldehyde dehydrogenase (NAD+): GC56T3_0175, GC56T3_1491, GC56T3_2046.
